ubiquinol-8 biosynthesis (eukaryotic) in Coprococcus eutactus CAG:665
Subsystem of 1263071.0 (lanl/friendlyNets), a genome-scale metabolic model of Coprococcus eutactus CAG:665. It holds 3 reactions.
The model file names no subsystems; reactions are grouped by the subsystem or pathway that their identifiers have in BiGG, VMH, KEGG or MetaCyc, so a group may be only a fragment of its pathway.

1. RXN-9277 (rxn25474_c0), EC 1.14.13.-
   NADPH + O2 + H+ + 3-Octaprenyl-4-hydroxybenzoate -> 3,4-dihydroxy-5-all-trans-octaprenylbenzoate + H2O + NADP  (cytosol)

2. 3-octaprenyl-4,5-dihydroxybenzoate methyltransferase (rxn22114_c0), EC 2.1.1.114
   S-Adenosyl-L-methionine + 3,4-dihydroxy-5-all-trans-octaprenylbenzoate -> S-Adenosyl-homocysteine + H+ + 3-(3,7,11,15,19,23-octamethyltetracosa-2,6,10,14,18,22-hexaenyl) -4-hydroxy-5-methoxy-benzoic acid  (cytosol)

3. RXN-9283 (rxn25479_c0), EC 4.1.1.-
   3-(3,7,11,15,19,23-octamethyltetracosa-2,6,10,14,18,22-hexaenyl) -4-hydroxy-5-methoxy-benzoic acid + H+ -> CO2 + 2-Octaprenyl-6-methoxyphenol  (cytosol)